One subsystem of Lactobacillus rhamnosus strain Lrh43 (Tjmoutinho/Lactobacillus), a genome-scale metabolic model of Lacticaseibacillus rhamnosus: 9 reactions and 19 genes.
The model file names no subsystems; reactions are grouped by the subsystem or pathway that their identifiers have in BiGG, VMH, KEGG or MetaCyc, so a group may be only a fragment of its pathway.

1. rxn02313, EC 1.1.1.-
   NADPH + H+ + L-Sorbose 1P <=> NADP + Sorbitol 6-phosphate  (cytosol)
   Genes: 47715_._175_._peg_._2111

2. ATP:6-deoxy-L-galactose 1-phosphotransferase, EC 2.7.1.52
   ATP + L-Fucose <=> ADP + H+ + L-Fucose 1-phosphate  (cytosol)
   Genes: 47715_._175_._peg_._2894 or 47715_._175_._peg_._2895

3. ATP:D-fructose 1-phosphotransferase, EC 2.7.1.3
   ATP + D-Fructose <=> ADP + H+ + D-fructose-1-phosphate  (cytosol)
   Genes: 47715_._175_._peg_._1233

4. ATP:D-fructose-1-phosphate 6-phosphotransferase, EC 2.7.1.56
   ATP + D-fructose-1-phosphate <=> ADP + H+ + D-fructose-1,6-bisphosphate  (cytosol)
   Genes: ((47715_._175_._peg_._2759 or 47715_._175_._peg_._923) and (47715_._175_._peg_._2894 or 47715_._175_._peg_._2895)) or 47715_._175_._peg_._2773

5. D-Fructose 1-phosphate D-glyceraldehyde-3-phosphate-lyase, EC 4.1.2.13
   D-fructose-1-phosphate <=> Glycerone-phosphate + D-Glyceraldehyde  (cytosol)
   Genes: 47715_._175_._peg_._1151 or 47715_._175_._peg_._121 or 47715_._175_._peg_._2104 or 47715_._175_._peg_._2642

6. L-Rhamnulose-1-phosphate lactaldehyde-lyase, EC 4.1.2.19
   L-Rhamnulose 1-phosphate <=> Glycerone-phosphate + L-Lactaldehyde  (cytosol)
   Genes: (47715_._175_._peg_._223 or 47715_._175_._peg_._942) or (47715_._175_._peg_._2630 or 47715_._175_._peg_._741)

7. L-Rhamnose ketol-isomerase, EC 5.3.1.14
   L-Rhamnose <=> L-Rhamnulose  (cytosol)
   Genes: 47715_._175_._peg_._943 or 47715_._175_._peg_._943

8. ATP:L-rhamnulose 1-phosphotransferase, EC 2.7.1.5
   ATP + L-Rhamnulose <=> ADP + H+ + L-Rhamnulose 1-phosphate  (cytosol)
   Genes: 47715_._175_._peg_._945 or 47715_._175_._peg_._2118

9. D-Mannose 6-phosphate 1,6-phosphomutase, EC 5.4.2.8
   D-mannose-6-phosphate <=> D-Mannose1-phosphate  (cytosol)
   Genes: 47715_._175_._peg_._371

Genes: 47715_._175_._peg_._2759, 47715_._175_._peg_._923, 47715_._175_._peg_._2894, 47715_._175_._peg_._2895, 47715_._175_._peg_._2773, 47715_._175_._peg_._945, 47715_._175_._peg_._2118, 47715_._175_._peg_._2111, 47715_._175_._peg_._1233, 47715_._175_._peg_._1151, 47715_._175_._peg_._121, 47715_._175_._peg_._2104, 47715_._175_._peg_._2642, 47715_._175_._peg_._943, 47715_._175_._peg_._223, 47715_._175_._peg_._942, 47715_._175_._peg_._2630, 47715_._175_._peg_._741, 47715_._175_._peg_._371

Subsystem: Fructose and mannose metabolism